One subsystem of AGORA2 Escherichia coli 93 001, a genome-scale metabolic model of Escherichia coli 93 001, version 2.01: 4 reactions and 2 genes.

1. Coniferyl aldehyde:NADP oxidoreductase
   Coniferaldehyde + Water + Nicotinamide adenine dinucleotide phosphate ⇌ Ferulate + 2 proton + Nicotinamide adenine dinucleotide phosphate - reduced  (cytosol)
   Genes: EC93001_RS10140 or WP_001299679.1

2. Coniferyl aldehyde:NAD oxidoreductase
   Coniferaldehyde + Water + Nicotinamide adenine dinucleotide ⇌ Ferulate + 2 proton + Nicotinamide adenine dinucleotide - reduced  (cytosol)
   Genes: EC93001_RS10140 or WP_001299679.1

3. sinapoyl aldehyde:NADP oxidoreductase
   Water + Nicotinamide adenine dinucleotide phosphate + Sinapaldehyde ⇌ 2 proton + Nicotinamide adenine dinucleotide phosphate - reduced + Sinapate  (cytosol)
   Genes: WP_001299679.1 or EC93001_RS10140

4. sinapoyl aldehyde:NAD oxidoreductase
   Water + Nicotinamide adenine dinucleotide + Sinapaldehyde ⇌ 2 proton + Nicotinamide adenine dinucleotide - reduced + Sinapate  (cytosol)
   Genes: EC93001_RS10140 or WP_001299679.1

Genes: EC93001_RS10140, WP_001299679.1

Subsystem: Phenylpropanoid biosynthesis